Aminobenzoate degradation in Staphylococcus aureus subsp. aureus ST772-MRSA-V
Subsystem of 1343064.4 (emmamglass/PATHGENN), a genome-scale metabolic model of Staphylococcus aureus subsp. aureus ST772-MRSA-V. It holds 4 reactions and 5 genes.
The model file names no subsystems; reactions are grouped by the subsystem or pathway that their identifiers have in BiGG, VMH, KEGG or MetaCyc, so a group may be only a fragment of its pathway.
Gene identifiers with a prefix, such as sav:SAV0929, appear to be sequence matches in KEGG and can belong to other species.

reaction | equation | compartment | EC | gene rule | PMID
4-Nitrophenylphosphatase | 4-Nitrophenyl phosphate + H2O ⇌ PNP + Phosphate | cytosol | 3.1.3.1, 3.1.3.2, 3.1.3.41 | sav:SAV0929 | -
Acylamide aminohydrolase | Benzamide + H2O → NH3 + Benzoate | cytosol | 3.5.1.4 | vei:Veis_0353 or lagg:B0E33_10030 | -
rxn07541 | o-Nitrobenzoate + 2 NADPH + 2 H+ ⇌ o-Hydroxylaminobenzoate + H2O + 2 NADP | cytosol | 1.7.1.- | ag:BAF56676 | -
Benzoyl phosphate phosphohydrolase | Benzoyl phosphate + H2O → Phosphate + H+ + Benzoate | cytosol | 3.6.1.7 | sau:SA1236 | -

Genes: sav:SAV0929, vei:Veis_0353, lagg:B0E33_10030, ag:BAF56676, sau:SA1236